Folate biosynthesis in Psychrobacter sp.
Subsystem of Psychrobacter_sp__S7_bc06__testmultiplegenomes_RAST_fbamodel_SEED_model (TheMEMOLab/SalmonMicrobialGenomeAtlas_SMGA), a genome-scale metabolic model of Psychrobacter sp.. It holds 14 reactions and 12 genes.
The model file names no subsystems; reactions are grouped by the subsystem or pathway that their identifiers have in BiGG, VMH, KEGG or MetaCyc, so a group may be only a fragment of its pathway.

reaction | equation | compartment | EC | gene rule | PMID
5 6 7 8 tetrahydrobiopterin NAD plus oxidoreductase | NADH + H+ + Dihydrobiopterin ⇌ NAD + Tetrahydrobiopterin | cytosol_0 | 1.5.1.34, 1.6.99.7 | Psychrobacter_sp._S7_bc06__testmultiplegenomes.RAST.CDS.2056 | -
5 6 7 8 tetrahydrobiopterin NADP plus oxidoreductase | NADPH + H+ + Dihydrobiopterin ⇌ NADP + Tetrahydrobiopterin | cytosol_0 | 1.5.1.34 | Psychrobacter_sp._S7_bc06__testmultiplegenomes.RAST.CDS.2056 | -
chorismate:L-glutamine aminotransferase | L-Glutamine + Chorismate ⇌ L-Glutamate + ADC | cytosol_0 | 2.6.1.85 | Psychrobacter_sp._S7_bc06__testmultiplegenomes.RAST.CDS.1379 or Psychrobacter_sp._S7_bc06__testmultiplegenomes.RAST.CDS.2354 | -
7,8-dihydropteroate:L-glutamate ligase (ADP-forming) | ATP + L-Glutamate + Dihydropteroate → ADP + Phosphate + H+ + Dihydrofolate | cytosol_0 | 6.3.2.12, 6.3.2.17 | Psychrobacter_sp._S7_bc06__testmultiplegenomes.RAST.CDS.538 and Psychrobacter_sp._S7_bc06__testmultiplegenomes.RAST.CDS.538 | -
4-amino-4-deoxychorismate pyruvate-lyase | ADC → Pyruvate + H+ + ABEE | cytosol_0 | 4.1.3.38 | Psychrobacter_sp._S7_bc06__testmultiplegenomes.RAST.CDS.144 | -
2 amino 4 hydroxy 6 hydroxymethyl 7 8 dihydropteridine diphosphate 4 aminobenzoate 2 amino 4 hydroxydihydropteridine 6 methenyltransferase | ABEE + 2-Amino-4-hydroxy-6-hydroxymethyl-7-8-dihydropteridinediphosphate → PPi + H+ + Dihydropteroate | cytosol_0 | 2.5.1.15 | Psychrobacter_sp._S7_bc06__testmultiplegenomes.RAST.CDS.2154 or Psychrobacter_sp._S7_bc06__testmultiplegenomes.RAST.CDS.113 | -
2 amino 4 hydroxy 6 hydroxymethyl 7 8 dihydropteridine 4 aminobenzoate 2 amino 4 hydroxydihydropteridine 6 methenyltransferase | ABEE + 6-hydroxymethyl dihydropterin ⇌ H2O + Dihydropteroate | cytosol_0 | 2.5.1.15 | Psychrobacter_sp._S7_bc06__testmultiplegenomes.RAST.CDS.2154 or Psychrobacter_sp._S7_bc06__testmultiplegenomes.RAST.CDS.113 | -
GTP 8 9 hydrolase | H2O + GTP → Formamidopyrimidine nucleoside triphosphate | cytosol_0 | 3.5.4.16 | Psychrobacter_sp._S7_bc06__testmultiplegenomes.RAST.CDS.1362 | -
formamidopyrimidine nucleoside triphosphate amidohydrolase | H2O + Formamidopyrimidine nucleoside triphosphate ⇌ Formate + H+ + 2,5-Diaminopyrimidine nucleoside triphosphate | cytosol_0 | 3.5.4.16 | Psychrobacter_sp._S7_bc06__testmultiplegenomes.RAST.CDS.1362 | -
2 5 Diaminopyrimidine nucleoside triphosphate mutase | 2,5-Diaminopyrimidine nucleoside triphosphate ⇌ 2,5-Diamino-6-(5'-triphosphoryl-3',4'-trihydroxy-2'-oxopentyl)- amino-4-oxopyrimidine | cytosol_0 | 3.5.4.16 | Psychrobacter_sp._S7_bc06__testmultiplegenomes.RAST.CDS.1362 | -
2 Amino 4 hydroxy 6 erythro 1 2 3 trihydroxypropyl dihydropteridine triphosphate hydrolase | 2,5-Diamino-6-(5'-triphosphoryl-3',4'-trihydroxy-2'-oxopentyl)- amino-4-oxopyrimidine → H2O + 7,8-Dihydroneopterin 3'-triphosphate | cytosol_0 | 3.5.4.16 | Psychrobacter_sp._S7_bc06__testmultiplegenomes.RAST.CDS.1076 or Psychrobacter_sp._S7_bc06__testmultiplegenomes.RAST.CDS.1362 | -
2 Amino 4 hydroxy 6 erythro 1 2 3 trihydroxypropyl dihydropteridine triphosphate phosphohydrolase alkaline optimum | 3 H2O + 7,8-Dihydroneopterin 3'-triphosphate → 3 Phosphate + 3 H+ + Dihydroneopterin | cytosol_0 | 3.1.3.1 | Psychrobacter_sp._S7_bc06__testmultiplegenomes.RAST.CDS.2660 or Psychrobacter_sp._S7_bc06__testmultiplegenomes.RAST.CDS.1753 | -
2 amino 4 hydroxy 6 D erythro 1 2 3 trihydroxypropyl 7 8 dihydropteridine glycolaldehyde lyase | Dihydroneopterin ⇌ Glycolaldehyde + 6-hydroxymethyl dihydropterin | cytosol_0 | 4.1.2.25 | Psychrobacter_sp._S7_bc06__testmultiplegenomes.RAST.CDS.1198 | -
ATP 2 amino 4 hydroxy 6 hydroxymethyl 7 8 dihydropteridine 6 pyrophosphotransferase | ATP + 6-hydroxymethyl dihydropterin → AMP + H+ + 2-Amino-4-hydroxy-6-hydroxymethyl-7-8-dihydropteridinediphosphate | cytosol_0 | 2.7.6.3 | Psychrobacter_sp._S7_bc06__testmultiplegenomes.RAST.CDS.113 | -